Biosynthesis of secondary metabolites - Caballeronia cordobensis (part 3 of 3)
KEGG pathway bue01110
Organism: Caballeronia cordobensis (Prokaryotes > Bacteria > Betaproteobacteria > Caballeronia)
The steps and any description are KEGG's general ones. This genome's genes are matched to them by orthology.

Further reactions
Phosphatidylethanolamine <=> 1,2-Diacyl-sn-glycerol. Phosphatidylethanolamine + H2O <=> 1,2-Diacyl-sn-glycerol + Ethanolamine phosphate (R02052, EC 3.1.4.3). Catalysed by phospholipase C: BRPE67_BCDS02410, BRPE67_CCDS00010, BRPE67_DCDS09430.
ADP <=> ATP. ATP + NDP <=> ADP + Nucleoside triphosphate (R00331, EC 2.7.4.6). Catalysed by nucleoside-diphosphate kinase: ndk (BRPE67_ACDS15970).
L-Glutamate 5-semialdehyde <=> L-Glutamyl 5-phosphate. L-Glutamate 5-semialdehyde + Orthophosphate + NADP+ <=> L-Glutamyl 5-phosphate + NADPH + H+ (R03313, EC 1.2.1.41). Catalysed by glutamate-5-semialdehyde dehydrogenase: proA (BRPE67_ACDS22730).
N-Acetyl-L-glutamate 5-semialdehyde <=> N-Acetyl-L-glutamate 5-phosphate. N-Acetyl-L-glutamate 5-semialdehyde + Orthophosphate + NADP+ <=> N-Acetyl-L-glutamate 5-phosphate + NADPH + H+ (R03443, EC 1.2.1.38). Catalysed by N-acetyl-gamma-glutamyl-phosphate reductase: argC (BRPE67_ACDS25670), argC (BRPE67_CCDS11860).
sn-Glycerol 3-phosphate <=> Glycerone phosphate. sn-Glycerol 3-phosphate + NAD+ <=> Glycerone phosphate + NADH + H+ (R00842, EC 1.1.1.94). Catalysed by glycerol-3-phosphate dehydrogenase (NAD(P)+): gpsA (BRPE67_ACDS01950).
sn-Glycerol 3-phosphate <=> Glycerone phosphate. sn-Glycerol 3-phosphate + NADP+ <=> Glycerone phosphate + NADPH + H+ (R00844, EC 1.1.1.94). Catalysed by glycerol-3-phosphate dehydrogenase (NAD(P)+): gpsA.
sn-Glycerol 3-phosphate <=> Glycerone phosphate. sn-Glycerol 3-phosphate + FAD <=> Glycerone phosphate + FADH2 (R00848, EC 1.1.5.3). Catalysed by glycerol-3-phosphate dehydrogenase: BRPE67_CCDS00340.
sn-Glycerol 3-phosphate <=> 1-Acyl-sn-glycerol 3-phosphate. Acyl phosphate + sn-Glycerol 3-phosphate <=> 1-Acyl-sn-glycerol 3-phosphate + Orthophosphate (R12241, EC 2.3.1.275). Catalysed by acyl phosphate:glycerol-3-phosphate acyltransferase: plsY (BRPE67_ACDS22060).
D-Ribulose 5-phosphate <=> D-Xylulose 5-phosphate (R01529, EC 5.1.3.1). Catalysed by ribulose-phosphate 3-epimerase: BRPE67_ACDS23890.
2-Polyprenyl-6-methoxyphenol <=> 2-Polyprenyl-6-methoxy-1,4-benzoquinone. 2-Polyprenyl-6-methoxyphenol + Oxygen <=> 2-Polyprenyl-6-methoxy-1,4-benzoquinone + H2O (R08773, EC 1.14.13.-). Catalysed by 2-octaprenyl-6-methoxyphenol hydroxylase: BRPE67_ACDS03310.
2-Polyprenyl-6-methoxy-1,4-benzoquinone <=> 2-Polyprenyl-3-methyl-6-methoxy-1,4-benzoquinone. 2-Polyprenyl-6-methoxy-1,4-benzoquinone + S-Adenosyl-L-methionine <=> 2-Polyprenyl-3-methyl-6-methoxy-1,4-benzoquinone + S-Adenosyl-L-homocysteine (R08774). Catalysed by demethylmenaquinone methyltransferase / 2-methoxy-6-polyprenyl-1,4-benzoquinol methylase: ubiE, BRPE67_DCDS06150.
2-Polyprenyl-3-methyl-6-methoxy-1,4-benzoquinone <=> 2-Polyprenyl-3-methyl-5-hydroxy-6-methoxy-1,4-benzoquinone. 2-Polyprenyl-3-methyl-6-methoxy-1,4-benzoquinone + Reduced acceptor + Oxygen <=> 2-Polyprenyl-3-methyl-5-hydroxy-6-methoxy-1,4-benzoquinone + Acceptor + H2O (R08775, EC 1.14.13.-). Catalysed by 3-demethoxyubiquinol 3-hydroxylase: coq7.
D-Fructose 1,6-bisphosphate <=> Glycerone phosphate + D-Glyceraldehyde 3-phosphate (R01068, EC 4.1.2.13). Catalysed by fructose-bisphosphate aldolase, class I: BRPE67_DCDS11950; fructose-bisphosphate aldolase, class II: BRPE67_ACDS04630, BRPE67_BCDS01330.
D-Glyceraldehyde 3-phosphate <=> Glycerone phosphate (R01015, EC 5.3.1.1). Catalysed by triosephosphate isomerase (TIM): tpiA (BRPE67_ACDS17510).
D-Glyceraldehyde 3-phosphate <=> 3-Phospho-D-glyceroyl phosphate. D-Glyceraldehyde 3-phosphate + Orthophosphate + NAD+ <=> 3-Phospho-D-glyceroyl phosphate + NADH + H+ (R01061, EC 1.2.1.12). Catalysed by glyceraldehyde 3-phosphate dehydrogenase (phosphorylating): BRPE67_ACDS22860.
D-Glyceraldehyde 3-phosphate + D-Fructose 6-phosphate <=> D-Erythrose 4-phosphate + D-Xylulose 5-phosphate. D-Fructose 6-phosphate + D-Glyceraldehyde 3-phosphate <=> D-Erythrose 4-phosphate + D-Xylulose 5-phosphate (R01067, EC 2.2.1.1). Catalysed by transketolase: BRPE67_ACDS11880, BRPE67_ACDS22870, BRPE67_BCDS01320, BRPE67_CCDS04730, BRPE67_CCDS04770, BRPE67_CCDS04780, BRPE67_DCDS09360, BRPE67_DCDS09370.
D-Glyceraldehyde 3-phosphate + Sedoheptulose 7-phosphate <=> D-Xylulose 5-phosphate + D-Ribose 5-phosphate. Sedoheptulose 7-phosphate + D-Glyceraldehyde 3-phosphate <=> D-Ribose 5-phosphate + D-Xylulose 5-phosphate (R01641, EC 2.2.1.1). Catalysed by transketolase: BRPE67_ACDS11880, BRPE67_ACDS22870, BRPE67_BCDS01320, BRPE67_CCDS04730, BRPE67_CCDS04770, BRPE67_CCDS04780, BRPE67_DCDS09360, BRPE67_DCDS09370.
D-Ribose 5-phosphate <=> 5-Phospho-alpha-D-ribose 1-diphosphate. ATP + D-Ribose 5-phosphate <=> AMP + 5-Phospho-alpha-D-ribose 1-diphosphate (R01049, EC 2.7.6.1). Catalysed by ribose-phosphate pyrophosphokinase: prs (BRPE67_ACDS02360).
D-Ribose 5-phosphate <=> D-Ribulose 5-phosphate (R01056, EC 5.3.1.6). Catalysed by ribose 5-phosphate isomerase A: rpiA (BRPE67_ACDS16450).
D-Glyceraldehyde 3-phosphate + Sedoheptulose 7-phosphate <=> D-Erythrose 4-phosphate + D-Fructose 6-phosphate. Sedoheptulose 7-phosphate + D-Glyceraldehyde 3-phosphate <=> D-Erythrose 4-phosphate + D-Fructose 6-phosphate (R08575, EC 2.2.1.2). Catalysed by transaldolase: tal (BRPE67_ACDS07950).
D-Fructose 6-phosphate <=> D-Fructose 1,6-bisphosphate. D-Fructose 1,6-bisphosphate + H2O <=> D-Fructose 6-phosphate + Orthophosphate (R00762, EC 3.1.3.11). Catalysed by fructose-1,6-bisphosphatase I / sedoheptulose-1,7-bisphosphatase: fbp (BRPE67_BCDS01300); fructose-1,6-bisphosphatase I: fbp (BRPE67_ACDS06680).
L-2-Aminoadipate <=> 2-Oxoadipate. L-2-Aminoadipate + 2-Oxoglutarate <=> 2-Oxoadipate + L-Glutamate (R01939, EC 2.6.1.39). Catalysed by 2-aminoadipate transaminase: gntR.
2-Oxoadipate <=> Glutaryl-CoA. 2-Oxoadipate + CoA + NAD+ <=> Glutaryl-CoA + CO2 + NADH + H+ (R01933, EC 1.2.1.-). Catalysed by dihydrolipoyl dehydrogenase: BRPE67_ACDS09130, BRPE67_ACDS16630, BRPE67_BCDS01730, BRPE67_BCDS09520, BRPE67_DCDS12990; 2-oxoglutarate dehydrogenase E2 component (dihydrolipoamide succinyltransferase): BRPE67_ACDS16640.
Glutaryl-CoA <=> Crotonoyl-CoA. Glutaryl-CoA + Electron-transferring flavoprotein <=> Crotonoyl-CoA + Reduced electron-transferring flavoprotein + CO2 (R02488, EC 1.3.8.6). Catalysed by glutaryl-CoA dehydrogenase: BRPE67_ACDS22280.
Indole <=> L-Tryptophan. L-Serine + Indole <=> L-Tryptophan + H2O (R00674, EC 4.2.1.20). Catalysed by tryptophan synthase alpha chain: trpA; tryptophan synthase beta chain: trpB.
Urea <=> Urea-1-carboxylate. ATP + Urea + HCO3- <=> ADP + Orthophosphate + Urea-1-carboxylate (R00774, EC 6.3.4.6). Catalysed by urea/guanidine carboxylase: BRPE67_CCDS02940.
Urea-1-carboxylate <=> CO2. Urea-1-carboxylate + H2O <=> 2 CO2 + 2 Ammonia (R00005, EC 3.5.1.54). Catalysed by allophanate hydrolase: BRPE67_CCDS02930.
L-Arginine <=> Agmatine. L-Arginine <=> Agmatine + CO2 (R00566, EC 4.1.1.19). Catalysed by arginine decarboxylase: BRPE67_ACDS06160.
Agmatine <=> Putrescine. Agmatine + H2O <=> Putrescine + Urea (R01157, EC 3.5.3.11). Catalysed by agmatinase: BRPE67_CCDS10010.
Prephenate <=> 3-(4-Hydroxyphenyl)pyruvate. Prephenate + NAD+ <=> 3-(4-Hydroxyphenyl)pyruvate + CO2 + NADH + H+ (R01728, EC 1.3.1.12). Catalysed by prephenate dehydrogenase: BRPE67_ACDS20520.
Isocitrate <=> Oxalosuccinate. Isocitrate + NADP+ <=> Oxalosuccinate + NADPH + H+ (R01899, EC 1.1.1.42). Catalysed by isocitrate dehydrogenase: BRPE67_ACDS05290, BRPE67_BCDS00840.
Oxalosuccinate <=> 2-Oxoglutarate. Oxalosuccinate <=> 2-Oxoglutarate + CO2 (R00268, EC 1.1.1.42). Catalysed by isocitrate dehydrogenase: BRPE67_ACDS05290, BRPE67_BCDS00840.
(S)-Malate <=> Fumarate. (S)-Malate <=> Fumarate + H2O (R01082, EC 4.2.1.2). Catalysed by fumarate hydratase, class I: BRPE67_ACDS09400; fumarate hydratase, class II: fumC (BRPE67_ACDS20070), fumC (BRPE67_BCDS04870).
D-Glucose 1-phosphate <=> alpha-D-Glucose 6-phosphate (R00959, EC 5.4.2.2). Catalysed by phosphomannomutase / phosphoglucomutase: BRPE67_ACDS20980.
alpha-D-Glucose 6-phosphate <=> beta-D-Glucose 6-phosphate (R02739, EC 5.3.1.9). Catalysed by glucose-6-phosphate isomerase: pgi (BRPE67_ACDS12640).
beta-D-Glucose 6-phosphate <=> D-Glucono-1,5-lactone 6-phosphate. beta-D-Glucose 6-phosphate + NADP+ <=> D-Glucono-1,5-lactone 6-phosphate + NADPH + H+ (R02736, EC 1.1.1.363, 1.1.1.49). Catalysed by glucose-6-phosphate 1-dehydrogenase: BRPE67_ACDS07170, BRPE67_BCDS00430, BRPE67_BCDS09650.
D-Glucono-1,5-lactone 6-phosphate <=> 6-Phospho-D-gluconate. D-Glucono-1,5-lactone 6-phosphate + H2O <=> 6-Phospho-D-gluconate (R02035, EC 3.1.1.31). Catalysed by 6-phosphogluconolactonase: BRPE67_ACDS07180; 6-phosphogluconolactonase: BRPE67_ACDS08110, BRPE67_CCDS13460.
6-Phospho-D-gluconate <=> D-Ribulose 5-phosphate. 6-Phospho-D-gluconate + NADP+ <=> D-Ribulose 5-phosphate + CO2 + NADPH + H+ (R01528, EC 1.1.1.44). Catalysed by 6-phosphogluconate dehydrogenase: BRPE67_ACDS11890, BRPE67_BCDS15910.
6-Phospho-D-gluconate <=> D-Ribulose 5-phosphate. 6-Phospho-D-gluconate + NAD+ <=> D-Ribulose 5-phosphate + CO2 + NADH + H+ (R10221, EC 1.1.1.343). Catalysed by 6-phosphogluconate dehydrogenase: BRPE67_ACDS11890, BRPE67_BCDS15910.
beta-D-Glucose 6-phosphate <=> D-Glucono-1,5-lactone 6-phosphate. beta-D-Glucose 6-phosphate + NAD+ <=> D-Glucono-1,5-lactone 6-phosphate + NADH + H+ (R10907, EC 1.1.1.363). Catalysed by glucose-6-phosphate 1-dehydrogenase: BRPE67_ACDS07170, BRPE67_BCDS00430, BRPE67_BCDS09650.
alpha-D-Glucose 6-phosphate <=> beta-D-Fructose 6-phosphate (R02740, EC 5.3.1.9). Catalysed by glucose-6-phosphate isomerase: pgi.
alpha-D-Glucose 6-phosphate <=> D-Fructose 6-phosphate (R13199, EC 5.3.1.9). Catalysed by glucose-6-phosphate isomerase: pgi.
D-Glucose 1-phosphate <=> D-Glucose 6-phosphate (R08639, EC 5.4.2.2). Catalysed by phosphomannomutase / phosphoglucomutase: BRPE67_ACDS20980.
D-Glucose 6-phosphate <=> D-Glucose. ATP + D-Glucose <=> ADP + D-Glucose 6-phosphate (R00299, EC 2.7.1.2). Catalysed by glucokinase: BRPE67_ACDS07190.
D-Glucono-1,5-lactone <=> D-Gluconic acid. D-Glucono-1,5-lactone + H2O <=> D-Gluconic acid (R01519, EC 3.1.1.17). Catalysed by gluconolactonase: BRPE67_BCDS05070, BRPE67_CCDS05510, BRPE67_CCDS05700, BRPE67_CCDS08400, BRPE67_CCDS14180, BRPE67_DCDS04850.
D-Gluconic acid <=> 6-Phospho-D-gluconate. ATP + D-Gluconic acid <=> ADP + 6-Phospho-D-gluconate (R01737, EC 2.7.1.12). Catalysed by gluconokinase: BRPE67_ACDS22660.
D-Glucose <=> D-Glucono-1,5-lactone. D-Glucose + Ubiquinone <=> D-Glucono-1,5-lactone + Ubiquinol (R06620, EC 1.1.5.2). Catalysed by quinoprotein glucose dehydrogenase: BRPE67_DCDS01980.
D-Glucose 6-phosphate <=> D-Fructose 6-phosphate (R00771, EC 5.3.1.9). Catalysed by glucose-6-phosphate isomerase: pgi.
1D-myo-Inositol 3-phosphate <=> myo-Inositol. 1D-myo-Inositol 3-phosphate + H2O <=> myo-Inositol + Orthophosphate (R01187, EC 3.1.3.25). Catalysed by myo-inositol-1(or 4)-monophosphatase: BRPE67_ACDS17890.
myo-Inositol <=> 2,4,6/3,5-Pentahydroxycyclohexanone. myo-Inositol + NAD+ <=> 2,4,6/3,5-Pentahydroxycyclohexanone + NADH + H+ (R01183, EC 1.1.1.18). Catalysed by myo-inositol 2-dehydrogenase / D-chiro-inositol 1-dehydrogenase: BRPE67_ACDS18740, BRPE67_ACDS18750.
Starch <=> D-Glucose 1-phosphate. Starch + Orthophosphate <=> Amylose + D-Glucose 1-phosphate (R02111, EC 2.4.1.1). Catalysed by glycogen phosphorylase: BRPE67_BCDS13780, BRPE67_CCDS13670; 4-alpha-glucanotransferase: BRPE67_BCDS15280.
Starch <=> Maltose + Dextrin. Starch <=> Dextrin + Maltose (R02112, EC 3.2.1.1). Catalysed by maltose alpha-D-glucosyltransferase / alpha-amylase: BRPE67_BCDS15240, BRPE67_CCDS14140.
Maltodextrin <=> Maltose. Maltodextrin + H2O <=> Maltose (R11262, EC 3.2.1.1). Catalysed by maltose alpha-D-glucosyltransferase / alpha-amylase: BRPE67_BCDS15240, BRPE67_CCDS14140.
alpha,alpha-Trehalose <=> D-Glucose. alpha,alpha-Trehalose + H2O <=> 2 D-Glucose (R00010, EC 3.2.1.28). Catalysed by alpha,alpha-trehalase: treA (BRPE67_DCDS09150).
L-Homoserine <=> O-Succinyl-L-homoserine. Succinyl-CoA + L-Homoserine <=> CoA + O-Succinyl-L-homoserine (R01777, EC 2.3.1.46). Catalysed by homoserine O-acetyltransferase/O-succinyltransferase: metX (BRPE67_ACDS00520), BRPE67_CCDS12410.
Succinate <=> Succinyl-CoA. ATP + Succinate + CoA <=> ADP + Orthophosphate + Succinyl-CoA (R00405, EC 6.2.1.5). Catalysed by succinyl-CoA synthetase alpha subunit: BRPE67_ACDS04470, BRPE67_BCDS14560; succinyl-CoA synthetase beta subunit: sucC (BRPE67_ACDS04460), sucC (BRPE67_BCDS14550).
Succinate <=> Fumarate. Quinone + Succinate <=> Hydroquinone + Fumarate (R02164, EC 1.3.5.1). Catalysed by succinate dehydrogenase flavoprotein subunit: BRPE67_BCDS15630, BRPE67_CCDS01310; succinate dehydrogenase iron-sulfur subunit: BRPE67_BCDS15620, BRPE67_CCDS01320; succinate dehydrogenase cytochrome b subunit: BRPE67_BCDS15650, BRPE67_CCDS01290; succinate dehydrogenase membrane anchor subunit: BRPE67_BCDS15640, BRPE67_CCDS01300.
Succinate <=> Succinyl-CoA. Succinyl-CoA + Acetate <=> Acetyl-CoA + Succinate (R10343, EC 2.8.3.18). Catalysed by succinyl-CoA:acetate CoA-transferase: BRPE67_BCDS12510.
L-Threonine <=> Glycine. L-Threonine <=> Glycine + Acetaldehyde (R00751, EC 4.1.2.48). Catalysed by threonine aldolase: BRPE67_ACDS11400, BRPE67_ACDS18890.
L-Threonine <=> 2-Oxobutanoate. L-Threonine <=> 2-Oxobutanoate + Ammonia (R00996, EC 4.3.1.19). Catalysed by threonine dehydratase: BRPE67_ACDS02820, BRPE67_ACDS12380, eutB.
Penicillin <=> 6-Aminopenicillanate. Penicillin + H2O <=> Carboxylate + 6-Aminopenicillanate (R02170, EC 3.5.1.11). Catalysed by penicillin G amidase: BRPE67_BCDS02430.
Fe-coproporphyrin III <=> Coproporphyrin III. Fe-coproporphyrin III + 2 H+ <=> Coproporphyrin III + Fe2+ (R11329, EC 4.99.1.9). Catalysed by protoporphyrin/coproporphyrin ferrochelatase: hemH.
Aminofructose 6-phosphate <=> Iminoerythrose 4-phosphate. Aminofructose 6-phosphate + D-Ribose 5-phosphate <=> Iminoerythrose 4-phosphate + Sedoheptulose 7-phosphate (R06590, EC 2.2.1.1). Catalysed by transketolase: BRPE67_ACDS11880, BRPE67_ACDS22870, BRPE67_BCDS01320, BRPE67_CCDS04730, BRPE67_CCDS04770, BRPE67_CCDS04780, BRPE67_DCDS09360, BRPE67_DCDS09370.
AMP <=> ADP. ATP + AMP <=> 2 ADP (R00127, EC 2.7.4.3). Catalysed by adenylate kinase: adk (BRPE67_ACDS21960).
IMP <=> 1-(5'-Phosphoribosyl)-5-formamido-4-imidazolecarboxamide. IMP + H2O <=> 1-(5'-Phosphoribosyl)-5-formamido-4-imidazolecarboxamide (R01127, EC 3.5.4.10). Catalysed by phosphoribosylaminoimidazolecarboxamide formyltransferase / IMP cyclohydrolase: purH (BRPE67_ACDS03280).
IMP <=> Xanthosine 5'-phosphate. IMP + NAD+ + H2O <=> Xanthosine 5'-phosphate + NADH + H+ (R01130, EC 1.1.1.205). Catalysed by IMP dehydrogenase: guaB (BRPE67_ACDS11180).
Xanthosine 5'-phosphate <=> Xanthine. Xanthosine 5'-phosphate + Diphosphate <=> Xanthine + 5-Phospho-alpha-D-ribose 1-diphosphate (R02142, EC 2.4.2.8). Catalysed by hypoxanthine phosphoribosyltransferase: BRPE67_ACDS23320.
Xanthosine 5'-phosphate <=> Xanthosine. Xanthosine 5'-phosphate + H2O <=> Xanthosine + Orthophosphate (R02719, EC 3.1.3.5). Catalysed by 5'-nucleotidase: BRPE67_ACDS02810; 5'/3'-nucleotidase: surE (BRPE67_ACDS16040), surE (BRPE67_ACDS16590).
Xanthosine <=> Xanthine. Xanthosine + Orthophosphate <=> Xanthine + alpha-D-Ribose 1-phosphate (R02297, EC 2.4.2.1). Catalysed by purine/pyrimidine-nucleoside phosphorylase: BRPE67_CCDS15290.
L-Asparagine <=> L-Aspartate. L-Asparagine + H2O <=> L-Aspartate + Ammonia (R00485, EC 3.5.1.1). Catalysed by L-asparaginase: BRPE67_ACDS12010, BRPE67_CCDS07680; L-asparaginase / beta-aspartyl-peptidase: BRPE67_BCDS13260.
Sulfate <=> Adenylyl sulfate. ATP + Sulfate <=> Diphosphate + Adenylyl sulfate (R00529, EC 2.7.7.4). Catalysed by sulfate adenylyltransferase subunit 1: BRPE67_ACDS05720; sulfate adenylyltransferase subunit 2: BRPE67_ACDS05710.
L-Asparagine <=> L-Aspartate. ATP + L-Aspartate + L-Glutamine + H2O <=> AMP + Diphosphate + L-Asparagine + L-Glutamate (R00578, EC 6.3.5.4). Catalysed by asparagine synthase (glutamine-hydrolysing): BRPE67_CCDS15480.
N-Acetylornithine <=> L-Ornithine. N-Acetylornithine + H2O <=> Acetate + L-Ornithine (R00669, EC 3.5.1.16). Catalysed by acetylornithine deacetylase: argE (BRPE67_ACDS12390), argE (BRPE67_CCDS06900).
Ethanol <=> Acetaldehyde. Ethanol + NADP+ <=> Acetaldehyde + NADPH + H+ (R00746, EC 1.1.1.2). Catalysed by alcohol dehydrogenase (NADP+): BRPE67_CCDS05290; alcohol dehydrogenase (NADP+): BRPE67_DCDS12230.
Ethanol <=> Acetaldehyde. Ethanol + NAD+ <=> Acetaldehyde + NADH + H+ (R00754, EC 1.1.1.1). Catalysed by S-(hydroxymethyl)glutathione dehydrogenase / alcohol dehydrogenase: BRPE67_ACDS04890, BRPE67_CCDS12420, BRPE67_CCDS12690; alcohol dehydrogenase, propanol-preferring: BRPE67_BCDS09110.
5-Phosphoribosylamine <=> 5-Phospho-alpha-D-ribose 1-diphosphate. 5-Phosphoribosylamine + Diphosphate + L-Glutamate <=> L-Glutamine + 5-Phospho-alpha-D-ribose 1-diphosphate + H2O (R01072, EC 2.4.2.14). Catalysed by amidophosphoribosyltransferase: BRPE67_BCDS15450.
L-Leucine <=> 4-Methyl-2-oxopentanoate. L-Leucine + H2O + NAD+ <=> 4-Methyl-2-oxopentanoate + Ammonia + NADH + H+ (R01088, EC 1.4.1.9). Catalysed by leucine dehydrogenase: BRPE67_CCDS11790.
L-Leucine <=> 4-Methyl-2-oxopentanoate. L-Leucine + 2-Oxoglutarate <=> 4-Methyl-2-oxopentanoate + L-Glutamate (R01090, EC 2.6.1.42). Catalysed by branched-chain amino acid aminotransferase: BRPE67_ACDS04580, BRPE67_ACDS13200.
Butanoyl-CoA <=> Crotonoyl-CoA. Butanoyl-CoA + FAD <=> FADH2 + Crotonoyl-CoA (R01175, EC 1.3.8.7). Catalysed by acyl-CoA dehydrogenase: BRPE67_ACDS17300, BRPE67_BCDS12750, BRPE67_CCDS04280, BRPE67_CCDS05540, BRPE67_DCDS02320, BRPE67_DCDS05830, BRPE67_DCDS07840, BRPE67_DCDS07890.
Phenyllactate <=> Phenylpyruvate. Phenyllactate + NAD+ <=> Phenylpyruvate + NADH + H+ (R01370, EC 1.1.1.237). Catalysed by hydroxycarboxylate dehydrogenase B: BRPE67_BCDS08850.
Phenyllactate <=> Phenylpyruvate. Phenyllactate + NADP+ <=> Phenylpyruvate + NADPH + H+ (R01371, EC 1.1.1.237). Catalysed by hydroxycarboxylate dehydrogenase B: BRPE67_BCDS08850.
alpha-D-Glucose <=> beta-D-Glucose (R01602, EC 5.1.3.3). Catalysed by aldose 1-epimerase: BRPE67_ACDS22990, BRPE67_BCDS08980, BRPE67_DCDS09290, BRPE67_DCDS10860.
beta-D-Glucose <=> beta-D-Glucose 6-phosphate. ATP + beta-D-Glucose <=> ADP + beta-D-Glucose 6-phosphate (R01600, EC 2.7.1.2). Catalysed by glucokinase: BRPE67_ACDS07190.
beta-D-Glucose <=> beta-D-Glucose 6-phosphate. Polyphosphate + beta-D-Glucose <=> Polyphosphate + beta-D-Glucose 6-phosphate (R02187, EC 2.7.1.63). Catalysed by polyphosphate glucokinase: BRPE67_BCDS09640.
Apo-[acyl-carrier protein] <=> Acyl-carrier protein. CoA + Apo-[acyl-carrier protein] <=> Adenosine 3',5'-bisphosphate + Acyl-carrier protein (R01625, EC 2.7.8.7). Catalysed by holo-[acyl-carrier protein] synthase: acpS (BRPE67_ACDS19530).
alpha-D-Glucose <=> alpha-D-Glucose 6-phosphate. ATP + alpha-D-Glucose <=> ADP + alpha-D-Glucose 6-phosphate (R01786, EC 2.7.1.2). Catalysed by glucokinase: BRPE67_ACDS07190.
alpha-D-Glucose <=> alpha-D-Glucose 6-phosphate. Polyphosphate + alpha-D-Glucose <=> Polyphosphate + alpha-D-Glucose 6-phosphate (R02189, EC 2.7.1.63). Catalysed by polyphosphate glucokinase: BRPE67_BCDS09640.
N-Acetylornithine <=> N-Acetyl-L-glutamate 5-semialdehyde. N-Acetylornithine + 2-Oxoglutarate <=> N-Acetyl-L-glutamate 5-semialdehyde + L-Glutamate (R02283, EC 2.6.1.11). Catalysed by acetylornithine/N-succinyldiaminopimelate aminotransferase: argD (BRPE67_ACDS05570).
(R,R)-Butane-2,3-diol <=> (R)-Acetoin. (R,R)-Butane-2,3-diol + NAD+ <=> (R)-Acetoin + NADH + H+ (R02946, EC 1.1.1.4). Catalysed by (R,R)-butanediol dehydrogenase / meso-butanediol dehydrogenase / diacetyl reductase: BRPE67_DCDS10580.
(S)-3-Hydroxybutanoyl-CoA <=> Crotonoyl-CoA. (S)-3-Hydroxybutanoyl-CoA <=> Crotonoyl-CoA + H2O (R03026, EC 4.2.1.150, 4.2.1.17). Catalysed by enoyl-CoA hydratase: BRPE67_ACDS23810, BRPE67_CCDS03140; short-chain-enoyl-CoA hydratase: BRPE67_CCDS12260, BRPE67_CCDS12310, BRPE67_DCDS09650.
(S)-2-Methylbutanoyl-CoA <=> 2-Methylbut-2-enoyl-CoA. (S)-2-Methylbutanoyl-CoA + Acceptor <=> 2-Methylbut-2-enoyl-CoA + Reduced acceptor (R03172, EC 1.3.8.7). Catalysed by acyl-CoA dehydrogenase: BRPE67_ACDS17300, BRPE67_BCDS12750, BRPE67_CCDS04280, BRPE67_CCDS05540, BRPE67_DCDS02320, BRPE67_DCDS05830, BRPE67_DCDS07840, BRPE67_DCDS07890.
(R)-3-(4-Hydroxyphenyl)lactate <=> 3-(4-Hydroxyphenyl)pyruvate. (R)-3-(4-Hydroxyphenyl)lactate + NAD+ <=> 3-(4-Hydroxyphenyl)pyruvate + NADH + H+ (R03337, EC 1.1.1.237). Catalysed by hydroxycarboxylate dehydrogenase B: BRPE67_BCDS08850.
(R)-3-(4-Hydroxyphenyl)lactate <=> 3-(4-Hydroxyphenyl)pyruvate. (R)-3-(4-Hydroxyphenyl)lactate + NADP+ <=> 3-(4-Hydroxyphenyl)pyruvate + NADPH + H+ (R03339, EC 1.1.1.237). Catalysed by hydroxycarboxylate dehydrogenase B: BRPE67_BCDS08850.
5-Phosphoribosylamine <=> 5'-Phosphoribosylglycinamide. ATP + 5-Phosphoribosylamine + Glycine <=> ADP + Orthophosphate + 5'-Phosphoribosylglycinamide (R04144, EC 6.3.4.13). Catalysed by phosphoribosylamine---glycine ligase: purD (BRPE67_ACDS08330).
5'-Phosphoribosylglycinamide <=> 5'-Phosphoribosyl-N-formylglycinamide. 10-Formyltetrahydrofolate + 5'-Phosphoribosylglycinamide <=> Tetrahydrofolate + 5'-Phosphoribosyl-N-formylglycinamide (R04325, EC 2.1.2.2). Catalysed by phosphoribosylglycinamide formyltransferase 1: BRPE67_ACDS05390.
5'-Phosphoribosyl-N-formylglycinamide <=> 2-(Formamido)-N1-(5'-phosphoribosyl)acetamidine. ATP + 5'-Phosphoribosyl-N-formylglycinamide + L-Glutamine + H2O <=> ADP + Orthophosphate + 2-(Formamido)-N1-(5'-phosphoribosyl)acetamidine + L-Glutamate (R04463, EC 6.3.5.3). Catalysed by phosphoribosylformylglycinamidine synthase: purL (BRPE67_ACDS12670).
2-(Formamido)-N1-(5'-phosphoribosyl)acetamidine <=> Aminoimidazole ribotide. ATP + 2-(Formamido)-N1-(5'-phosphoribosyl)acetamidine <=> ADP + Orthophosphate + Aminoimidazole ribotide (R04208, EC 6.3.3.1). Catalysed by phosphoribosylformylglycinamidine cyclo-ligase: purM (BRPE67_ACDS04240).
Aminoimidazole ribotide <=> 5-Carboxyamino-1-(5-phospho-D-ribosyl)imidazole. ATP + Aminoimidazole ribotide + HCO3- <=> ADP + Orthophosphate + 5-Carboxyamino-1-(5-phospho-D-ribosyl)imidazole (R07404, EC 6.3.4.18). Catalysed by 5-(carboxyamino)imidazole ribonucleotide synthase: BRPE67_ACDS04660.
5-Carboxyamino-1-(5-phospho-D-ribosyl)imidazole <=> 1-(5-Phospho-D-ribosyl)-5-amino-4-imidazolecarboxylate (R07405, EC 5.4.99.18). Catalysed by 5-(carboxyamino)imidazole ribonucleotide mutase: BRPE67_ACDS04650.
1-(5-Phospho-D-ribosyl)-5-amino-4-imidazolecarboxylate <=> 1-(5'-Phosphoribosyl)-5-amino-4-(N-succinocarboxamide)-imidazole. ATP + 1-(5-Phospho-D-ribosyl)-5-amino-4-imidazolecarboxylate + L-Aspartate <=> ADP + Orthophosphate + 1-(5'-Phosphoribosyl)-5-amino-4-(N-succinocarboxamide)-imidazole (R04591, EC 6.3.2.6). Catalysed by phosphoribosylaminoimidazole-succinocarboxamide synthase: purC (BRPE67_ACDS04640).
1-(5'-Phosphoribosyl)-5-amino-4-(N-succinocarboxamide)-imidazole <=> 1-(5'-Phosphoribosyl)-5-amino-4-imidazolecarboxamide. 1-(5'-Phosphoribosyl)-5-amino-4-(N-succinocarboxamide)-imidazole <=> Fumarate + 1-(5'-Phosphoribosyl)-5-amino-4-imidazolecarboxamide (R04559, EC 4.3.2.2). Catalysed by adenylosuccinate lyase: BRPE67_ACDS22650.
1-(5'-Phosphoribosyl)-5-amino-4-imidazolecarboxamide <=> 1-(5'-Phosphoribosyl)-5-formamido-4-imidazolecarboxamide. 10-Formyltetrahydrofolate + 1-(5'-Phosphoribosyl)-5-amino-4-imidazolecarboxamide <=> Tetrahydrofolate + 1-(5'-Phosphoribosyl)-5-formamido-4-imidazolecarboxamide (R04560, EC 2.1.2.3). Catalysed by phosphoribosylaminoimidazolecarboxamide formyltransferase / IMP cyclohydrolase: purH.
5'-Phosphoribosylglycinamide <=> 5'-Phosphoribosyl-N-formylglycinamide. Formate + ATP + 5'-Phosphoribosylglycinamide <=> ADP + Orthophosphate + 5'-Phosphoribosyl-N-formylglycinamide (R06974, EC 6.3.1.21). Catalysed by phosphoribosylglycinamide formyltransferase 2: purT (BRPE67_ACDS08160).
(2S,3S)-3-Hydroxy-2-methylbutanoyl-CoA <=> 2-Methylbut-2-enoyl-CoA. (2S,3S)-3-Hydroxy-2-methylbutanoyl-CoA <=> 2-Methylbut-2-enoyl-CoA + H2O (R04204, EC 4.2.1.17). Catalysed by enoyl-CoA hydratase: BRPE67_ACDS23810, BRPE67_CCDS03140.
2-Octaprenyl-6-methoxy-1,4-benzoquinone <=> 2-Octaprenyl-3-methyl-6-methoxy-1,4-benzoquinone. 2-Octaprenyl-6-methoxy-1,4-benzoquinone + S-Adenosyl-L-methionine <=> 2-Octaprenyl-3-methyl-6-methoxy-1,4-benzoquinone + S-Adenosyl-L-homocysteine (R04990). Catalysed by demethylmenaquinone methyltransferase / 2-methoxy-6-polyprenyl-1,4-benzoquinol methylase: ubiE, BRPE67_DCDS06150.
Ethanol <=> Acetaldehyde. Ethanol + 2 Ferricytochrome c <=> 2 Ferrocytochrome c + Acetaldehyde + 2 H+ (R05198, EC 1.1.2.8). Catalysed by alcohol dehydrogenase (cytochrome c): BRPE67_BCDS14270, BRPE67_DCDS09590.
2-Octaprenyl-3-methyl-5-hydroxy-6-methoxy-1,4-benzoquinone <=> Ubiquinone-8. 2-Octaprenyl-3-methyl-5-hydroxy-6-methoxy-1,4-benzoquinone + S-Adenosyl-L-methionine <=> Ubiquinone-8 + S-Adenosyl-L-homocysteine (R05614, EC 2.1.1.64). Catalysed by 2-polyprenyl-6-hydroxyphenyl methylase / 3-demethylubiquinone-9 3-methyltransferase: ubiG.
Diplopterol <=> Squalene. Squalene + H2O <=> Diplopterol (R07323, EC 4.2.1.129). Catalysed by squalene-hopene/tetraprenyl-beta-curcumene cyclase: BRPE67_BCDS00680.
Ethanol <=> Acetaldehyde. Ethanol + Ubiquinone <=> Acetaldehyde + Ubiquinol (R09479, EC 1.1.5.5). Catalysed by alcohol dehydrogenase (quinone), cytochrome c subunit: BRPE67_DCDS09960.
meso-2,3-Butanediol <=> (S)-Acetoin. meso-2,3-Butanediol + NAD+ <=> (S)-Acetoin + NADH + H+ (R10504, EC 1.1.1.-). Catalysed by (R,R)-butanediol dehydrogenase / meso-butanediol dehydrogenase / diacetyl reductase: BRPE67_DCDS10580.
UDP-glucose <=> D-Glucose 1-phosphate. UTP + D-Glucose 1-phosphate <=> Diphosphate + UDP-glucose (R00289, EC 2.7.7.9). Catalysed by UTP--glucose-1-phosphate uridylyltransferase: BRPE67_ACDS18690.
D-Fructose <=> D-Fructose 6-phosphate. ATP + D-Fructose <=> ADP + D-Fructose 6-phosphate (R00760, EC 2.7.1.4). Catalysed by fructokinase: BRPE67_ACDS00690.
UDP-glucose <=> alpha,alpha'-Trehalose 6-phosphate. UDP-glucose + alpha-D-Glucose 6-phosphate <=> UDP + alpha,alpha'-Trehalose 6-phosphate (R02737, EC 2.4.1.15). Catalysed by trehalose 6-phosphate synthase: BRPE67_ACDS07450, BRPE67_ACDS12920, BRPE67_ACDS19410.
alpha,alpha'-Trehalose 6-phosphate <=> alpha,alpha-Trehalose. alpha,alpha'-Trehalose 6-phosphate + H2O <=> alpha,alpha-Trehalose + Orthophosphate (R02778, EC 3.1.3.12). Catalysed by trehalose 6-phosphate phosphatase: BRPE67_ACDS19420.
Prephytoene diphosphate <=> all-trans-Phytoene + Diphosphate (R07270, EC 2.5.1.32). Catalysed by 15-cis-phytoene synthase: BRPE67_ACDS12490.
Enzyme N6-(dihydrolipoyl)lysine + NAD+ <=> Enzyme N6-(lipoyl)lysine + NADH + H+ (R07618, EC 1.8.1.4). Catalysed by dihydrolipoyl dehydrogenase: BRPE67_ACDS09130, BRPE67_ACDS16630, BRPE67_BCDS01730, BRPE67_BCDS09520, BRPE67_DCDS12990.

Other genes on the map
plsX (BRPE67_ACDS19710): phosphate acyltransferase [K03621; EC 2.3.1.274]
BRPE67_DCDS11330: L-ornithine 5-monooxygenase [K10531; EC 1.14.13.195, 1.14.13.196]

Modules complete in this genome
Valine/isoleucine biosynthesis, pyruvate => valine / 2-oxobutanoate => isoleucine (M00019)
Shikimate pathway, phosphoenolpyruvate + erythrose-4P => chorismate (M00022)
Tryptophan biosynthesis, chorismate => tryptophan (M00023)
Phenylalanine biosynthesis, chorismate => phenylpyruvate => phenylalanine (M00024)
Histidine biosynthesis, PRPP => histidine (M00026)
Glyoxylate cycle (M00012)
Ubiquinone biosynthesis, prokaryotes, chorismate (+ polyprenyl-PP) => ubiquinol (M00117)
Pantothenate biosynthesis, valine/L-aspartate => pantothenate (M00119)
Threonine biosynthesis, aspartate => homoserine => threonine (M00018)
Heme biosynthesis, plants and bacteria, glutamate => heme (M00121)
Trehalose biosynthesis, D-glucose-1P => trehalose (M00565)
Leucine biosynthesis, 2-oxoisovalerate => 2-oxoisocaproate (M00432)
dTDP-L-Rha biosynthesis, Glc-1P => dTDP-L-Rha (M00793)
